# Cardiolipin Biosynthesis CL(a-13:0/i-14:0/i-13:0/a-17:0)[rac] (PW524133)

Organism: Mus musculus
Category: Metabolic
Propagated by homology from PW398190

## Summary
Cardiolipin (CL) is an important component of the inner mitochondrial membrane where it constitutes about 20% of the total lipid composition. It is essential for the optimal function of numerous enzymes that are involved in mitochondrial energy metabolism (Wikipedia). Cardiolipin biosynthesis occurs mainly in the mitochondria, but there also exists an alternative synthesis route for CDP-diacylglycerol that takes place in the endoplasmic reticulum. This second route may supplement this pathway. All membrane-localized enzymes are coloured dark green in the image. First, dihydroxyacetone phosphate (or glycerone phosphate) from glycolysis is used by the cytosolic enzyme glycerol-3-phosphate dehydrogenase [NAD(+)] to synthesize sn-glycerol 3-phosphate. Second, the mitochondrial outer membrane enzyme glycerol-3-phosphate acyltransferase esterifies an acyl-group to the sn-1 position of sn-glycerol 3-phosphate to form 1-acyl-sn-glycerol 3-phosphate (lysophosphatidic acid or LPA). Third, the enzyme 1-acyl-sn-glycerol-3-phosphate acyltransferase converts LPA into phosphatidic acid (PA or 1,2-diacyl-sn-glycerol 3-phosphate) by esterifying an acyl-group to the sn-2 position of the glycerol backbone. PA is then transferred to the inner mitochondrial membrane to continue cardiolipin synthesis. Fourth, magnesium-dependent phosphatidate cytidylyltransferase catalyzes the conversion of PA into CDP-diacylglycerol. Fifth, CDP-diacylglycerol--glycerol-3-phosphate 3-phosphatidyltransferase synthesizes phosphatidylglycerophosphate (PGP). Sixth, phosphatidylglycerophosphatase and protein-tyrosine phosphatase dephosphorylates PGP to form phosphatidylglycerol (PG). Last, cardiolipin synthase catalyzes the synthesis of cardiolipin by transferring a phosphatidyl group from a second CDP-diacylglycerol to PG. It requires a divalent metal cation cofactor.

## Reactions among these elements
1. Dihydroxyacetone phosphate + NADH => Glycerol 3-phosphate + NAD; catalysed by Glycerol-3-phosphate dehydrogenase [NAD(+)], cytoplasmic (Gpd1)
2. Anteisotridecanoyl-CoA + Glycerol 3-phosphate => Coenzyme A + LysoPA(a-13:0/0:0); catalysed by Glycerol-3-phosphate acyltransferase
3. LysoPA(a-13:0/0:0) + Isotetradecanoyl-CoA => PA(a-13:0/i-14:0) + Coenzyme A; catalysed by 1-Acyl-sn-glycerol-3-phosphate acyltransferase epsilon
4. Cytidine triphosphate + PA(a-13:0/i-14:0) => Pyrophosphate + CDP-DG(a-13:0/i-14:0); catalysed by Phosphatidate cytidylyltransferase 2
5. CDP-DG(a-13:0/i-14:0) + Glycerol 3-phosphate => PGP(a-13:0/i-14:0) + Cytidine monophosphate; catalysed by CDP-diacylglycerol--glycerol-3-phosphate 3-phosphatidyltransferase, mitochondrial

## Proteins
Glycerol-3-phosphate dehydrogenase [NAD(+)], cytoplasmic (Gpd1, P13707); Glycerol-3-phosphate dehydrogenase [NAD(+)], cytoplasmic (Gpd1, Q5DTS5); 1-Acyl-sn-glycerol-3-phosphate acyltransferase epsilon (Agpat5, Q9D1E8); 1-acyl-sn-glycerol-3-phosphate acyltransferase epsilon (Agpat5, Q8CGN6); Phosphatidate cytidylyltransferase 2 (Cds2, Q99L43); Phosphatidate cytidylyltransferase 2 (Cds2, Q6NSU1); CDP-diacylglycerol--glycerol-3-phosphate 3-phosphatidyltransferase, mitochondrial (Pgs1, Q8BHF7); CDP-diacylglycerol--glycerol-3-phosphate 3-phosphatidyltransferase, mitochondrial (Pgs1, Q8R4R7); Phosphatidylglycerophosphatase and protein-tyrosine phosphatase 1 (Ptpmt1, Q66GT5); Phosphatidylglycerophosphatase and protein-tyrosine phosphatase 1 (Ptpmt1, Q9D622); Glycerol-3-phosphate acyltransferase; Cardiolipin synthase

## Genes in the diagram
Gpam, Crls1

## Metabolites
Anteisotridecanoyl-CoA; CDP-DG(a-13:0/i-14:0); CDP-DG(i-13:0/a-17:0); Coenzyme A; Cytidine monophosphate; Cytidine triphosphate; Dihydroxyacetone phosphate; Glycerol 3-phosphate; Hydrogen Ion; Isotetradecanoyl-CoA; LysoPA(a-13:0/0:0); NAD; NADH; PA(a-13:0/i-14:0); PG(16:0/16:0); PGP(a-13:0/i-14:0); Phosphate; Pyrophosphate; Water